KBase model GCF_001263175.1: genome-scale metabolic model of Vulgatibacter incomptus

The model has 1019 reactions, 990 metabolites and 631 genes. Metabolites by compartment: cytosol 928, extracellular space 62.
The model file names no subsystems; reactions are grouped by the subsystem or pathway that their identifiers have in BiGG, VMH, KEGG or MetaCyc, so a group may be only a fragment of its pathway.

Subsystems (reactions, genes):
- Reactions with no subsystem: 208, 199
- Glycerophospholipid metabolism: 97, 20
- Exchange and demand reactions: 65, 0
- Purine metabolism: 45, 38
- Transport: 39, 33
- Pyrimidine metabolism: 30, 33
- Fatty acid biosynthesis: 29, 26
- Porphyrin and chlorophyll metabolism: 25, 13
- Valine, leucine and isoleucine degradation: 23, 25
- Glycolysis / Gluconeogenesis: 20, 27
- Lipopolysaccharide biosynthesis: 18, 11
- Transport, Inner Membrane: 18, 13
- Fatty acid elongation: 17, 11
- Arginine and proline metabolism: 15, 17
- Alanine, aspartate and glutamate metabolism: 15, 17
- Glycine, serine and threonine metabolism: 15, 16
- Ubiquinone and other terpenoid-quinone biosynthesis: 14, 6
- Folate biosynthesis: 13, 8
- Phenylalanine, tyrosine and tryptophan biosynthesis: 13, 7
- Cysteine and methionine metabolism: 12, 11
- Citrate cycle (TCA cycle): 12, 13
- Nicotinate and nicotinamide metabolism: 12, 13
- Pantothenate and CoA biosynthesis: 11, 6
- Terpenoid backbone biosynthesis: 10, 6
- Pentose phosphate pathway: 10, 9
- Lipopolysaccharide Biosynthesis / Recycling: 10, 0
- Oxidative Phosphorylation: 9, 12
- Riboflavin metabolism: 9, 6
- Lysine biosynthesis: 8, 4
- Pyruvate metabolism: 8, 9
- Peptidoglycan biosynthesis: 7, 4
- Histidine metabolism: 7, 11
- Inorganic Ion Transport and Metabolism: 7, 13
- Amino sugar and nucleotide sugar metabolism: 7, 9
- One carbon pool by folate: 7, 6
- Vitamin B6 metabolism: 6, 5
- Thiamine metabolism: 6, 7
- Alternate Carbon Metabolism: 6, 5
- Glutathione metabolism: 5, 9
- Glyoxylate and dicarboxylate metabolism: 5, 8
- Starch and sucrose metabolism: 5, 6
- Streptomycin biosynthesis: 5, 2
- Propanoate metabolism: 5, 2
- Cofactor and Prosthetic Group Biosynthesis: 4, 7
- Tryptophan metabolism: 4, 3
- Fatty Acid Degradation: 4, 11
- beta-Alanine metabolism: 4, 14
- Lysine degradation: 4, 9
- Valine, leucine and isoleucine biosynthesis: 4, 3
- Methane metabolism: 3, 4
- Fructose and mannose metabolism: 3, 4
- Phenylalanine metabolism: 3, 4
- Galactose metabolism: 3, 7
- D-Glutamine and D-glutamate metabolism: 3, 3
- Biotin metabolism: 3, 3
- Synthesis and degradation of ketone bodies: 3, 4
- Glycerolipid metabolism: 3, 10
- Benzoate degradation: 2, 5
- glycerol-3-phosphate to cytochrome bo oxidase electron transfer: 2, 1
- Transport, Vacuolar: 2, 1
- Carbon fixation in photosynthetic organisms: 2, 3
- Pentose and glucuronate interconversions: 2, 2
- superpathway of chorismate metabolism: 2, 1
- Nitrogen metabolism: 2, 2
- Citric Acid Cycle: 2, 2
- D-Alanine metabolism: 2, 1
- aerobic respiration I (cytochrome c): 2, 3
- Transport, extracellular: 2, 1
- long-chain fatty acid activation: 2, 7
- Lipid A-core biosynthesis (E. coli K-12): 2, 0
- superpathway of (Kdo)2-lipid A biosynthesis: 1, 1
- Methionine Metabolism: 1, 1
- Cysteine Metabolism: 1, 1
- Purine and Pyrimidine Biosynthesis: 1, 1
- poly(ribitol phosphate) wall teichoic acid biosynthesis I (B. subtilis): 1, 1
- Cyanoamino acid metabolism: 1, 1
- Teichoic acid biosynthesis: 1, 1
- superpathway of phospholipid biosynthesis I (bacteria): 1, 3
- Peptidoglycan Metabolism: 1, 1
- superoxide radicals degradation: 1, 2
- Oxidoreduction of electron transfer metabolites: 1, 11
- rubber biosynthesis: 1, 1
- ATP biosynthesis: 1, 6
- catechol degradation to beta-ketoadipate: 1, 1
- Butanoate metabolism: 1, 7
- superpathway of methylglyoxal degradation: 1, 1
- ophiobolin F biosynthesis: 1, 1
- enterobacterial common antigen biosynthesis: 1, 1
- Quinone Biosynthesis: 1, 1
- Valine, leucine, and isoleucine metabolism: 1, 2
- Central Metabolism: 1, 2
- Carbon fixation pathways in prokaryotes: 1, 2
- superpathway of cytosolic glycolysis (plants), pyruvate dehydrogenase and TCA cycle: 1, 3
- Nucleotide Metabolism: 1, 1
- arsenic detoxification (mammals): 1, 1
- Aminobenzoate degradation: 1, 2
- superpathway of histidine, purine, and pyrimidine biosynthesis: 1, 1
- Transport, Outer Membrane Porin: 1, 1
- sedoheptulose bisphosphate bypass: 1, 2
- pyruvate fermentation to ethanol II: 1, 1
- superpathway of purine nucleotides de novo biosynthesis II: 1, 1
- Transport, periplasmatic: 1, 1
- Fatty acid activation: 1, 7
- Toluene degradation: 1, 0
- Fatty acid synthesis: 1, 0
- Lipids: 1, 0
- L-lysine biosynthesis I: 1, 0

Biomass reaction GramNegativeBiomass auto biomass: 35.5403 H2O + 40.1102 ATP + 0.00309647 NAD + 0.00309647 NADP + 0.00309647 CoA + 0.00309647 FAD + 0.00309647 Pyridoxal phosphate + 0.00309647 S-Adenosyl-L-methionine + 0.219088 L-Glutamate + 0.00309647 Heme + 0.00309647 Mn2+ + 0.50987 Glycine + 0.00309647 Zn2+ + 0.427934 L-Alanine + 0.135407 GTP + 0.285438 L-Lysine + 0.200831 L-Aspartate + 0.00309647 GSH + 0.00309647 Sulfate + 0.246697 L-Arginine + 0.0841036 CTP + 0.219088 L-Glutamine + 0.179456 L-Serine + 0.00309647 TPP + 0.00309647 Cu2+ + 0.127801 L-Methionine + 0.0908319 UTP + 0.00309647 Ca2+ + 0.0472019 L-Tryptophan + 0.154519 L-Phenylalanine + 0.120677 L-Tyrosine + 0.0761465 L-Cysteine + 0.00309647 Tetrahydrofolate + 0.00309647 Cl- + 0.375389 L-Leucine + 0.00996291 dATP + 0.00309647 Putrescine + 0.0792636 L-Histidine + 0.184355 L-Proline + 0.200831 L-Asparagine + 0.00309647 Co2+ + 0.352233 L-Valine + 0.211073 L-Threonine + 0.00309647 Calomide + 0.00309647 10-Formyltetrahydrofolate + 0.00309647 K+ + 0.00309647 Riboflavin + 0.0220722 dGTP + 0.00309647 Mg + 0.00309647 Spermidine + 0.241799 L-Isoleucine + 0.00309647 5-Methyltetrahydrofolate + 0.0220722 dCTP + 0.00996291 TTP + 0.00309647 Siroheme + 0.0250106 Bactoprenyl diphosphate + 0.00309647 Fe2+ + 0.00309647 fe3 + 0.00309647 ACP + 0.00309647 2-Demethylmenaquinone 8 + 0.0250106 core oligosaccharide lipid A + 0.00309647 Menaquinone 8 + 0.010648 phosphatidylethanolamine dioctadecanoyl + 0.010648 Phosphatidylglycerol dioctadecanoyl + 0.00309647 Ubiquinone-8 + 0.0250106 Peptidoglycan polymer (n subunits) + 0.010648 Diisoheptadecanoylphosphatidylethanolamine + 0.010648 Dianteisoheptadecanoylphosphatidylethanolamine + 0.010648 Diisoheptadecanoylphosphatidylglycerol + 0.010648 Dianteisoheptadecanoylphosphatidylglycerol + 0.010648 Stearoylcardiolipin (B. subtilis) + 0.010648 Isoheptadecanoylcardiolipin (B. subtilis) + 0.010648 Anteisoheptadecanoylcardiolipin (B. subtilis) + Protein biosynthesis + DNA replication + RNA transcription => 40 ADP + 39.9969 Phosphate + 0.484588 PPi + 40 H+ + 0.00309647 Dimethylbenzimidazole + 0.00309647 Cobinamide + Biomass + 0.00309647 apo-ACP + 0.0250106 Peptidoglycan polymer (n-1 subunits)